One subsystem of MegaModel for ASV00082;seqs=402005;samples=650 from 1 members (ModelSEED/MicrobiomeNotebooks), a genome-scale metabolic model of an organism or community that the file does not name: 6 reactions and 4 genes.
The model file names no subsystems; reactions are grouped by the subsystem or pathway that their identifiers have in BiGG, VMH, KEGG or MetaCyc, so a group may be only a fragment of its pathway.

reaction | equation | compartment | EC | gene rule | PMID
4-hydroxy-3-methylbut-2-enyl diphosphate reductase (NADP), reversible | 1-hydroxy-2-methyl-2-(E)-butenyl 4-diphosphate + H+ + NADPH <-> Dimethylallyl diphosphate + H2O + NADP+ | cytosol | 1.17.1.2 | BN3261_RS05570 or BN3261_RS05565 | -
1-deoxy-D-xylulose reductoisomerase, reversible | 1-deoxy-D-xylulose 5-phosphate + H+ + NADPH <-> 2-C-methyl-D-erythritol 4-phosphate + NADP+ | cytosol | 1.1.1.267 | BN3261_RS12100 | -
isopentenyl-diphosphateNAD(P)+ oxidoreductase | 1-hydroxy-2-methyl-2-(E)-butenyl 4-diphosphate + H+ + NADPH -> H2O + Isopentenyl diphosphate + NADP+ | cytosol | 1.17.1.2 | BN3261_RS05570 or BN3261_RS05565 | -
geranylgeranyltranstransferase | 2-trans,6-trans,10-trans-geranylgeranyl diphosphate(3-) + Isopentenyl diphosphate -> all-trans-Pentaprenyl diphosphate + Diphosphate | cytosol | 2.5.1.81 | BN3261_RS15185 | -
trans-pentaprenyltranstransferase | Isopentenyl diphosphate + all-trans-Pentaprenyl diphosphate -> all-trans-Hexaprenyl diphosphate + Diphosphate | cytosol | 2.5.1.90 | BN3261_RS15185 | -
all-trans-Heptaprenyltransferase | all-trans-Heptaprenyl diphosphate + Isopentenyl diphosphate -> all-trans-Octaprenyl diphosphate + Diphosphate | cytosol | 2.5.1.90 | - | -

Genes: BN3261_RS05570, BN3261_RS05565, BN3261_RS12100, BN3261_RS15185

Subsystem: Terpenoid backbone biosynthesis